Cardiolipin Biosynthesis CL(16:0/18:2(9Z,12Z)/22:5(4Z,7Z,10Z,13Z,16Z)/18:2(9Z,12Z)) (SMP0077491, PW078507)

Organism: Bos taurus
Category: Metabolic

Steps
1. NADH + Dihydroxyacetone phosphate + Hydrogen Ion => NAD + Glycerol 3-phosphate; catalysed by Glycerol-3-phosphate dehydrogenase [NAD(+)], cytoplasmic (GPD1)
2. Palmityl-CoA + Glycerol 3-phosphate => Coenzyme A + LPA(16:0/0:0); catalysed by Dihydroxyacetone phosphate acyltransferase (GNPAT)
3. Linoleoyl-CoA + LPA(16:0/0:0) => Coenzyme A + PA(16:0/18:2(9Z,12Z)); catalysed by 1-acyl-sn-glycerol-3-phosphate acyltransferase delta (AGPAT4)
4. Transport: PA(16:0/18:2(9Z,12Z)) [Mitochondrial Outer Membrane] => PA(16:0/18:2(9Z,12Z)) [Mitochondrial Inner Membrane]
5. Cytidine triphosphate + PA(16:0/18:2(9Z,12Z)) => CDP-DG(16:0/18:2(9Z,12Z)) + Pyrophosphate; catalysed by Phosphatidate cytidylyltransferase 2 (CDS2); EC 2.7.7.41
6. CDP-DG(16:0/18:2(9Z,12Z)) + Glycerol 3-phosphate => Cytidine monophosphate + PGP(16:0/18:2(9Z,12Z)); catalysed by CDP-diacylglycerol--glycerol-3-phosphate 3-phosphatidyltransferase, mitochondrial (PGS1); EC 2.7.8.5
7. Water + PGP(16:0/18:2(9Z,12Z)) => PG(16:0/18:2(9Z,12Z)) + Phosphate; catalysed by Protein tyrosine phosphatase, mitochondrial 1 (PTPMT1)
8. CDP-DG(22:5(4Z,7Z,10Z,13Z,16Z)/18:2(9Z,12Z)) + PG(16:0/18:2(9Z,12Z)) => Cytidine monophosphate + CL(16:0/18:2(9Z,12Z)/22:5(4Z,7Z,10Z,13Z,16Z)/18:2(9Z,12Z)); catalysed by CRLS1 protein (CRLS1)

Linked pathways
Glycolysis via Dihydroxyacetone phosphate

Proteins
Glycerol-3-phosphate dehydrogenase [NAD(+)], cytoplasmic (GPD1, Q5EA88); Phosphatidate cytidylyltransferase 2 (CDS2, A0JNC1); Dihydroxyacetone phosphate acyltransferase (GNPAT, A4IF87); CDP-diacylglycerol--glycerol-3-phosphate 3-phosphatidyltransferase, mitochondrial (PGS1, Q2KJ28); CRLS1 protein (CRLS1, A5PJS7); Protein tyrosine phosphatase, mitochondrial 1 (PTPMT1, Q2NKZ7); 1-acyl-sn-glycerol-3-phosphate acyltransferase delta (AGPAT4, Q5E9R2)

Metabolites
CDP-DG(16:0/18:2(9Z,12Z)); CDP-DG(22:5(4Z,7Z,10Z,13Z,16Z)/18:2(9Z,12Z)); CL(16:0/18:2(9Z,12Z)/22:5(4Z,7Z,10Z,13Z,16Z)/18:2(9Z,12Z)); Coenzyme A; Cytidine monophosphate; Cytidine triphosphate; Dihydroxyacetone phosphate; Glycerol 3-phosphate; Hydrogen Ion; LPA(16:0/0:0); Linoleoyl-CoA; NAD; NADH; PA(16:0/18:2(9Z,12Z)); PG(16:0/18:2(9Z,12Z)); PGP(16:0/18:2(9Z,12Z)); Palmityl-CoA; Phosphate; Pyrophosphate; Water

Description
Cardiolipin (CL) is an important component of the inner mitochondrial membrane where it constitutes about 20% of the total lipid composition. It is essential for the optimal function of numerous enzymes that are involved in mitochondrial energy metabolism. (Wikipedia) Cardiolipin biosynthesis occurs mainly in the mitochondria, but there also exists an alternative synthesis route for CDP-diacylglycerol that takes place in the endoplasmic reticulum. This second route may supplement this pathway. All membrane-localized enzymes are coloured dark green in the image. First, dihydroxyacetone phosphate (or glycerone phosphate) from glycolysis is used by the cytosolic enzyme glycerol-3-phosphate dehydrogenase [NAD(+)] to synthesize sn-glycerol 3-phosphate. Second, the mitochondrial outer membrane enzyme glycerol-3-phosphate acyltransferase esterifies an acyl-group to the sn-1 position of sn-glycerol 3-phosphate to form 1-acyl-sn-glycerol 3-phosphate (lysophosphatidic acid or LPA). Third, the enzyme 1-acyl-sn-glycerol-3-phosphate acyltransferase converts LPA into phosphatidic acid (PA or 1,2-diacyl-sn-glycerol 3-phosphate) by esterifying an acyl-group to the sn-2 position of the glycerol backbone. PA is then transferred to the inner mitochondrial membrane to continue cardiolipin synthesis. Fourth, magnesium-dependent phosphatidate cytidylyltransferase catalyzes the conversion of PA into CDP-diacylglycerol. Fifth, CDP-diacylglycerol--glycerol-3-phosphate 3-phosphatidyltransferase synthesizes phosphatidylglycerophosphate (PGP). Sixth, phosphatidylglycerophosphatase and protein-tyrosine phosphatase dephosphorylates PGP to form phosphatidylglycerol (PG). Last, cardiolipin synthase catalyzes the synthesis of cardiolipin by transferring a phosphatidyl group from a second CDP-diacylglycerol to PG. It requires a divalent metal cation cofactor.